A KEGG organism pathway
Organism: Rickettsia rickettsii Brazil (Prokaryotes > Bacteria > Alphaproteobacteria > Rickettsia)
The steps and any description are KEGG's general ones. This genome's genes are matched to them by orthology.

Genes:
rplA (RPN_05885): large subunit ribosomal protein L1 [K02863]
rplJ (RPN_05880): large subunit ribosomal protein L10 [K02864]
rplK (RPN_05890): large subunit ribosomal protein L11 [K02867]
rplM (RPN_05125): large subunit ribosomal protein L13 [K02871]
rplN (RPN_01475): large subunit ribosomal protein L14 [K02874]
rplO (RPN_01520): large subunit ribosomal protein L15 [K02876]
rplP (RPN_01460): large subunit ribosomal protein L16 [K02878]
rplQ (RPN_01550): large subunit ribosomal protein L17 [K02879]
rplR (RPN_01505): large subunit ribosomal protein L18 [K02881]
rplS (RPN_06025): large subunit ribosomal protein L19 [K02884]
rplB (RPN_01440): large subunit ribosomal protein L2 [K02886]
rplT (RPN_01840): large subunit ribosomal protein L20 [K02887]
rplU (RPN_00605): large subunit ribosomal protein L21 [K02888]
rplV (RPN_01450): large subunit ribosomal protein L22 [K02890]
rplW (RPN_01435): large subunit ribosomal protein L23 [K02892]
rplX (RPN_01480): large subunit ribosomal protein L24 [K02895]
RPN_01855: large subunit ribosomal protein L25 [K02897]
rpmA (RPN_00600): large subunit ribosomal protein L27 [K02899]
rpmB (RPN_06115): large subunit ribosomal protein L28 [K02902]
RPN_01465: large subunit ribosomal protein L29 [K02904]
rplC (RPN_01425): large subunit ribosomal protein L3 [K02906]
rpmD (RPN_01515): large subunit ribosomal protein L30 [K02907]
RPN_06110: large subunit ribosomal protein L31 [K02909]
rpmF (RPN_00425): large subunit ribosomal protein L32 [K02911]
rpmG (RPN_06940): large subunit ribosomal protein L33 [K02913]
rpmH (RPN_01835): large subunit ribosomal protein L34 [K02914]
rpmI (RPN_01845): large subunit ribosomal protein L35 [K02916]
rpmJ (RPN_02580): large subunit ribosomal protein L36 [K02919]
rplD (RPN_01430): large subunit ribosomal protein L4 [K02926]
rplE (RPN_01485): large subunit ribosomal protein L5 [K02931]
rplF (RPN_01500): large subunit ribosomal protein L6 [K02933]
rplL (RPN_05875): large subunit ribosomal protein L7/L12 [K02935]
rplI (RPN_06495): large subunit ribosomal protein L9 [K02939]
rpsA (RPN_02745): small subunit ribosomal protein S1 [K02945]
rpsJ (RPN_01420): small subunit ribosomal protein S10 [K02946]
RPN_01540: small subunit ribosomal protein S11 [K02948]
rpsL (RPN_05915): small subunit ribosomal protein S12 [K02950]
rpsM (RPN_01535): small subunit ribosomal protein S13 [K02952]
rpsN (RPN_01490): small subunit ribosomal protein S14 [K02954]
rpsO (RPN_03170): small subunit ribosomal protein S15 [K02956]
rpsP (RPN_06945): small subunit ribosomal protein S16 [K02959]
rpsQ (RPN_01470): small subunit ribosomal protein S17 [K02961]
rpsR (RPN_06500): small subunit ribosomal protein S18 [K02963]
rpsS (RPN_01445): small subunit ribosomal protein S19 [K02965]
rpsB (RPN_06235): small subunit ribosomal protein S2 [K02967]
rpsT (RPN_01555): small subunit ribosomal protein S20 [K02968]
rpsU (RPN_01765): small subunit ribosomal protein S21 [K02970]
rpsC (RPN_01455): small subunit ribosomal protein S3 [K02982]
rpsD (RPN_04265): small subunit ribosomal protein S4 [K02986]
rpsE (RPN_01510): small subunit ribosomal protein S5 [K02988]
rpsF (RPN_06505): small subunit ribosomal protein S6 [K02990]
RPN_05910: small subunit ribosomal protein S7 [K02992]
rpsH (RPN_01495): small subunit ribosomal protein S8 [K02994]
rpsI (RPN_05120): small subunit ribosomal protein S9 [K02996]

Name of this pathway: Ribosome - Rickettsia rickettsii Brazil
KEGG pathway rrb03010
Class: Genetic Information Processing > Translation
